Cofactor and Prosthetic Group Biosynthesis in Pseudomonas aeruginosa PAO1
Subsystem of No description (dengxiao01/model_contorl), a genome-scale metabolic model of Pseudomonas aeruginosa PAO1. It holds 46 reactions and 49 genes.
The model file names no subsystems; reactions are grouped by the subsystem or pathway that their identifiers have in BiGG, VMH, KEGG or MetaCyc, so a group may be only a fragment of its pathway.

- H(+) + ADP + glutathione + phosphate <-> glycine + ATP + L-gamma-glutamyl-L-cysteine in the generic compartment 1. mnxr100450 (EC 6.3.2.3), encoded by gshB;PA0407. Rhea 13557, 13558; KEGG R00497; MetaNetX MNXR100450.
- diphosphate + 4-hydroxy-3-all-trans-octaprenylbenzoate <-> 4-hydroxybenzoate + all-trans-octaprenyl diphosphate in the generic compartment 1. mnxr100566 (EC 2.5.1.-, 2.5.1.39), encoded by ubiA;PA5358. Rhea 27782, 27783; KEGG R05615; MetaNetX MNXR100566.
- 4-hydroxybenzoate + pyruvate <-> chorismate in the generic compartment 1. mnxr96711 (EC 4.1.3.40), encoded by ubiC;PA5357. Rhea 16505, 16506; KEGG R01302; MetaNetX MNXR96711.
- chorismate <-> isochorismate in the generic compartment 1. mnxr100784 (EC 5.4.4.2, 5.4.99.6), encoded by pchA;PA4231. Rhea 18985, 18986; KEGG R01717; MetaNetX MNXR100784.
- (R)-3-hydroxy-2-oxo-4-phosphooxybutanoate + L-glutamate <-> 2-oxoglutarate + 4-(phosphooxy)-L-threonine in the generic compartment 1. mnxr102169 (EC 2.6.1.52), encoded by serC;PA3167. Rhea 16573, 16574; KEGG R05085; MetaNetX MNXR102169.
- pyridoxal 5'-phosphate + H2O2 <-> pyridoxine 5'-phosphate + O2 in the generic compartment 1. mnxr102438 (EC 1.4.3.5), encoded by pdxH;PA1049. Rhea 15149, 15150; KEGG R00278; MetaNetX MNXR102438.
- NADH + (R)-3-hydroxy-2-oxo-4-phosphooxybutanoate + H(+) <-> 4-phospho-D-erythronate + NAD(+) in the generic compartment 1. mnxr102495 (EC 1.1.1.290), encoded by pdxB;PA1375. Rhea 18829, 18830; KEGG R04210; MetaNetX MNXR102495.
- H(+) + ADP + NADP(+) <-> ATP + NAD(+) in the generic compartment 1. mnxr101882 (EC 2.7.1.23), encoded by nadK;PA3088. Rhea 18629, 18630; KEGG R00104; MetaNetX MNXR101882.
- 2 H(+) + beta-nicotinamide D-ribonucleotide + AMP <-> NAD(+) + H2O in the generic compartment 1. mnxr145755 (EC 3.6.1.22, 3.6.1.9), encoded by nudC;PA1823. Rhea 11800, 11801; KEGG R00103; MetaNetX MNXR145755.
- ADP-ribose + nicotinamide <-> H(+) + NAD(+) + H2O in the generic compartment 1. mnxr145761 (EC 3.2.2.5, 3.2.2.6, 3.5.1.-), encoded by tse6;PA0093. Rhea 16301, 16302; KEGG R00102; MetaNetX MNXR145761.
- deamido-NAD(+) + ATP + NH4(+) <-> diphosphate + H(+) + AMP + NAD(+) in the generic compartment 1. mnxr188487 (EC 6.3.1.5, 6.3.5.1), encoded by nadE;PA4920. Rhea 21188, 21189; KEGG R00189; MetaNetX MNXR188487.
- H(+) + ADP + (R)-4'-phosphopantothenate <-> ATP + (R)-pantothenate in the generic compartment 1. mnxr103050 (EC 2.7.1.33), encoded by coaX;coaA;PA4279. Rhea 16373, 16374; KEGG R03018; MetaNetX MNXR103050.
- diphosphate + H(+) + AMP + (R)-pantothenate <-> beta-alanine + ATP + (R)-pantoate in the generic compartment 1. mnxr102345 (EC 6.3.2.1), encoded by panC;PA4730. Rhea 10912, 10913; KEGG R02473; MetaNetX MNXR102345.
- L-aspartate + H(+) <-> CO2 + beta-alanine in the generic compartment 1. mnxr96077 (EC 4.1.1.11, 4.1.1.15), encoded by panD;PA4731. Rhea 19497, 19498; KEGG R00489; MetaNetX MNXR96077.
- H(+) + NADPH + 2-dehydropantoate <-> (R)-pantoate + NADP(+) in the generic compartment 1. mnxr97779 (EC 1.1.1.169, 1.1.1.86), encoded by panE;PA4397. Rhea 16233, 16234; KEGG R02472; MetaNetX MNXR97779.
- H(+) + 1-deoxy-D-xylulose 5-phosphate + NADPH <-> NADP(+) + 2-C-methyl-D-erythritol 4-phosphate in the generic compartment 1. mnxr153413 (EC 1.1.1.267), encoded by dxr;PA3650. Rhea 13717, 13718; KEGG R05688; MetaNetX MNXR153413.
- 7-aminomethyl-7-carbaguanine + 2 NADP(+) <-> 3 H(+) + 7-cyano-7-deazaguanine + 2 NADPH in the generic compartment 1. mnxr183202 (EC 1.7.1.13), encoded by queF;PA2806. Rhea 13409, 13410; KEGG R07605; MetaNetX MNXR183202.
- H(+) + ADP + 7-cyano-7-deazaguanine + phosphate + H2O <-> ATP + NH4(+) + 7-carboxy-7-deazaguanine in the generic compartment 1. mnxr173887 (EC 6.3.4.20), encoded by queC;PA0976. Rhea 27982, 27983; KEGG R09978; MetaNetX MNXR173887.
- hydroxymethylbilane + 4 NH4(+) <-> 4 porphobilinogen + H2O in the generic compartment 1. mnxr100658 (EC 2.5.1.61, 4.3.1.8), encoded by hemC;PA5260. Rhea 13185, 13186; KEGG R00084; MetaNetX MNXR100658.
- H(+) + porphobilinogen + 2 H2O <-> 2 5-aminolevulinate in the generic compartment 1. mnxr103095 (EC 4.2.1.24), encoded by hemB;PA5243. Rhea 24064, 24065; KEGG R00036; MetaNetX MNXR103095.
- (S)-4-amino-5-oxopentanoate <-> 5-aminolevulinate in the generic compartment 1. mnxr99850 (EC 5.4.3.8), encoded by hemL;PA3977. Rhea 14265, 14266; KEGG R02272; MetaNetX MNXR99850.
- pyridoxal 5'-phosphate + NH4(+) + H2O2 <-> pyridoxamine 5'-phosphate + O2 + H2O in the generic compartment 1. mnxr103355 (EC 1.4.3.5), encoded by pdxH;PA1049. Rhea 15817, 15818; KEGG R00277; MetaNetX MNXR103355.
- pyridoxal 5'-phosphate + H(+) + ADP <-> pyridoxal + ATP in the generic compartment 1. mnxr103361 (EC 2.7.1.35), encoded by pdxY;PA5516. Rhea 10224, 10225; KEGG R00174; MetaNetX MNXR103361.
- H(+) + quinolinate + phosphate + 2 H2O <-> iminosuccinate + dihydroxyacetone phosphate in the generic compartment 1. mnxr103400 (EC 2.5.1.72), encoded by nadA;PA1004. Rhea 25888, 25889; KEGG R04292; MetaNetX MNXR103400.
- L-aspartate + O2 <-> iminosuccinate + H2O2 in the generic compartment 1. mnxr96094 (EC 1.4.3.16), encoded by nadB;PA0761. Rhea 25876, 25877; KEGG R00481; MetaNetX MNXR96094.
- CO2 + (R)-1-aminopropan-2-yl phosphate <-> O-phospho-L-threonine + H(+) in the generic compartment 1. mnxr104843 (EC 4.1.1.81), encoded by cobC;PA1276. Rhea 11492, 11493; KEGG R06530; MetaNetX MNXR104843.
- siroheme + 2 H(+) <-> Fe(2+) + sirohydrochlorin in the generic compartment 1. mnxr146433 (EC 4.99.1.4), encoded by cysG;PA2611. Rhea 24360, 24361; KEGG R02864; MetaNetX MNXR146433.
- protoporphyrin IX + Fe(2+) <-> 2 H(+) + heme b in the generic compartment 1. mnxr99471 (EC 4.99.1.1), encoded by hemH;PA4655. Rhea 22584, 22585; KEGG R00310; MetaNetX MNXR99471.
- (2E,6E)-farnesyl diphosphate + heme b + H2O <-> Fe(II)-heme o + diphosphate in the generic compartment 1. mnxr115959 (EC 2.5.1.-, 2.5.1.141), encoded by cyoE1;PA0113 or cyoE2;PA1321. Rhea 28070, 28071; KEGG R07411; MetaNetX MNXR115959.
- 3'-dephospho-CoA + ATP <-> adenine + 2'-(5''-triphospho-alpha-D-ribosyl)-3'-dephospho-CoA in the generic compartment 1. mnxr146575 (EC 2.4.2.52, 2.7.8.25), encoded by mdcB;PA0209. Rhea 15117, 15118; KEGG R09675; MetaNetX MNXR146575.
- adenosylcob(III)inamide-GDP + alpha-ribazole <-> GMP + adenosylcob(III)alamin + H(+) in the generic compartment 1. mnxr152878 (EC 2.7.8.26), encoded by cobS;PA1281. Rhea 16049, 16050; KEGG R05223; MetaNetX MNXR152878.
- 4-CDP-2-C-methyl-D-erythritol 2-phosphate + H(+) + ADP <-> ATP + 4-CDP-2-C-methyl-D-erythritol in the generic compartment 1. mnxr153163 (EC 2.7.1.148), encoded by ispE;PA4669. Rhea 18437, 18438; KEGG R05634; MetaNetX MNXR153163.
- (6R)-5,10-methylene-5,6,7,8-tetrahydrofolate + 3-methyl-2-oxobutanoate + H2O <-> (6S)-5,6,7,8-tetrahydrofolate + 2-dehydropantoate in the generic compartment 1. mnxr188445 (EC 2.1.2.11), encoded by panB1;PA1598 or panB2;PA4729. Rhea 11824, 11825; KEGG R01226; MetaNetX MNXR188445.
- 5-phospho-alpha-D-ribose 1-diphosphate + 2 H(+) + quinolinate <-> nicotinate beta-D-ribonucleotide + diphosphate + CO2 in the generic compartment 1. mnxr188515 (EC 2.4.2.19), encoded by nadC;PA4524. Rhea 12733, 12734; KEGG R03348; MetaNetX MNXR188515.
- nicotinate beta-D-ribonucleotide + 5,6-dimethylbenzimidazole <-> alpha-ribazole 5'-phosphate + H(+) + nicotinate in the generic compartment 1. mnxr101979 (EC 2.4.2.21), encoded by cobT;cobU;PA1279. Rhea 11196, 11197; KEGG R04148; MetaNetX MNXR101979.
- 5-phospho-alpha-D-ribose 1-diphosphate + nicotinate + ATP + H2O <-> nicotinate beta-D-ribonucleotide + diphosphate + ADP + phosphate in the generic compartment 1. mnxr188489 (EC 2.4.2.11, 6.3.4.21), encoded by pncB1;PA4919 or pncB2;PA4376. Rhea 36163, 36164; KEGG R01724; MetaNetX MNXR188489.
- 4-amino-2-methyl-5-(diphosphooxymethyl)pyrimidine + H(+) + 4-methyl-5-(2-phosphooxyethyl)-thiazole <-> diphosphate + thiamine phosphate in the generic compartment 1. mnxr188922 (EC 2.5.1.3), encoded by thiE;PA3976. Rhea 22328, 22329; KEGG R03223; MetaNetX MNXR188922.
- GTP + H2O <-> H(+) + 7,8-dihydroneopterin 3'-triphosphate + formate in the generic compartment 1. mnxr189646 (EC 3.5.4.16), encoded by folE1;PA3438 or folE2;PA1674 or folE2;PA5539. Rhea 17473, 17474; KEGG R00424; MetaNetX MNXR189646.
- adenosylcob(III)inamide-GDP + diphosphate <-> GTP + adenosylcob(III)inamide phosphate + H(+) in the generic compartment 1. mnxr190513 (EC 2.7.7.62), encoded by cobP;PA1278. Rhea 22712, 22713; KEGG R05222; MetaNetX MNXR190513.
- adenosylcob(III)inamide + ATP <-> adenosylcob(III)inamide phosphate + H(+) + ADP in the generic compartment 1. mnxr190597 (EC 2.7.1.156), encoded by cobP;PA1278. Rhea 15769, 15770; KEGG R05221; MetaNetX MNXR190597.
- 3'-dephospho-CoA + ATP <-> H(+) + ADP + CoA in the generic compartment 1. mnxr190944 (EC 2.7.1.24), encoded by coaE;PA4529. Rhea 18245, 18246; KEGG R00130; MetaNetX MNXR190944.
- (4R,5S)-dethiobiotin + 3 H(+) + ADP + phosphate <-> (7R,8S)-7,8-diammoniononanoate + CO2 + ATP in the generic compartment 1. mnxr97180 (EC 6.3.3.3), encoded by bioD;PA0504. Rhea 15805, 15806; KEGG R03182; MetaNetX MNXR97180.
- uroporphyrinogen III + H2O <-> hydroxymethylbilane in the generic compartment 1. mnxr105139 (EC 4.2.1.75), encoded by hemD;PA5259. Rhea 18965, 18966; KEGG R03165; MetaNetX MNXR105139.
- 4 CO2 + coproporphyrinogen III <-> 4 H(+) + uroporphyrinogen III in the generic compartment 1. mnxr105140 (EC 4.1.1.37), encoded by hemE;PA5034. Rhea 19865, 19866; KEGG R03197; MetaNetX MNXR105140.
- 2 (S)-S-adenosyl-L-methionine + coproporphyrinogen III <-> 2 5'-deoxyadenosine + 2 CO2 + protoporphyrinogen IX + 2 L-methionine in the generic compartment 1. mnxr190830 (EC 1.3.98.3, 1.3.99.22), encoded by hemN;PA1546. Rhea 15425, 15426; KEGG R06895; MetaNetX MNXR190830.
- 2 CO2 + protoporphyrinogen IX + 2 H2O <-> 2 H(+) + O2 + coproporphyrinogen III in the generic compartment 1. mnxr96880 (EC 1.3.3.3), encoded by hemF;PA0024. Rhea 18257, 18258; KEGG R03220; MetaNetX MNXR96880.